Path2Models BMID000000142181: Amino sugar and nucleotide sugar metabolism
Organism: Ilumatobacter coccineum YM16-304
29 reactions and 32 genes.
The model assigns no subsystems; reactions are grouped by the KEGG pathway of their KEGG reaction, so a group may be only a fragment of its pathway. Arrows are two-way because the pipeline did not curate directions.

1. GDP-L-fucose:NADP+ 4-oxidoreductase (3,5-epimerizing), EC 1.1.1.271
   H(+) + GDP-4-dehydro-6-deoxy-alpha-D-mannose(2-) + NADPH ⇌ GDP-beta-L-fucose(2-) + NADP(+)  (intracellular)
   Genes: YM304_32850
   KEGG R05692

2. UDP-N-acetylmuramate:NADP+ oxidoreductase, EC 1.1.1.158
   H(+) + UDP-N-acetyl-3-O-(1-carboxylatovinyl)-alpha-D-glucosamine + NADPH ⇌ NADP(+) + UDP-N-acetyl-alpha-D-muramate  (intracellular)
   Genes: YM304_19480
   KEGG R03192

3. UDP-N-acetylmuramate:NADP+ oxidoreductase, EC 1.1.1.158
   H(+) + NADH(2-) + UDP-N-acetyl-3-O-(1-carboxylatovinyl)-alpha-D-glucosamine ⇌ UDP-N-acetyl-alpha-D-muramate + NAD(+)  (intracellular)
   Genes: YM304_19480
   KEGG R03191

4. UDP-glucose:NAD+ 6-oxidoreductase, EC 1.1.1.22
   H2O + UDP-D-glucose(2-) + 2 NAD(+) ⇌ 3 H(+) + 2 NADH(2-) + UDP-alpha-D-glucuronate(3-)  (intracellular)
   Genes: YM304_22050 or YM304_30190
   KEGG R00286

5. GDP-mannose 4,6-hydro-lyase (GDP-4-dehydro-6-deoxy-D-mannose-forming), EC 4.2.1.47
   H2O + GDP-4-dehydro-6-deoxy-alpha-D-mannose(2-) ⇌ GDP-alpha-D-mannose  (intracellular)
   Genes: YM304_28590 or YM304_30230
   KEGG R00888

6. GTP:alpha-D-mannose-1-phosphate guanylyltransferase, EC 2.7.7.13
   H(+) + GTP + alpha-D-mannose 1-phosphate(2-) ⇌ diphosphate(3-) + GDP-alpha-D-mannose  (intracellular)
   Genes: YM304_28630
   KEGG R00885

7. GDP:D-mannose-1-phosphate guanylyltransferase, EC 2.7.7.22
   H(+) + GDP-alpha-D-mannose + phosphate ⇌ H(+) + GDP(2-) + alpha-D-mannose 1-phosphate(2-)  (intracellular)
   Genes: YM304_28630
   KEGG R00883

8. UTP:alpha-D-glucose-1-phosphate uridylyltransferase, EC 2.7.7.9
   H(+) + diphosphate(3-) + UDP-D-glucose(2-) ⇌ H(+) + UTP (3-) + alpha-D-glucose 1-phosphate(2-)  (intracellular)
   Genes: YM304_11010
   KEGG R00289

9. UDP-glucose:alpha-D-galactose-1-phosphate uridylyltransferase, EC 2.7.7.12
   alpha-D-galactose 1-phosphate(2-) + UDP-D-glucose(2-) ⇌ alpha-D-glucose 1-phosphate(2-) + UDP-alpha-D-galactose  (intracellular)
   Genes: YM304_10860 or YM304_17870
   KEGG R00955

10. ATP:alpha-D-glucose-1-phosphate adenylyltransferase, EC 2.7.7.27
   H(+) + ATP + alpha-D-glucose 1-phosphate(2-) ⇌ diphosphate(3-) + ADP-D-glucose  (intracellular)
   Genes: YM304_18920
   KEGG R00948

11. UTP:N-acetyl-alpha-D-glucosamine-1-phosphate uridylyltransferase, EC 2.7.7.23
   H(+) + diphosphate(3-) + UDP-N-acetyl-alpha-D-glucosamine(2-) ⇌ H(+) + UTP (3-) + N-acetyl-alpha-D-glucosamine 1-phosphate(2-)  (intracellular)
   Genes: YM304_33080
   KEGG R00416

12. Acetyl-CoA:D-glucosamine-1-phosphate N-acetyltransferase, EC 2.3.1.157
   H(+) + CoA + N-acetyl-alpha-D-glucosamine 1-phosphate(2-) ⇌ acetyl-CoA(4-) + alpha-D-glucosamine 1-phosphate(1-)  (intracellular)
   Genes: YM304_33080
   KEGG R05332

13. D-Glucosamine 1-phosphate 1,6-phosphomutase, EC 5.4.2.10, 5.4.2.2
   alpha-D-glucosamine 1-phosphate(1-) ⇌ 2-ammonio-2-deoxy-D-glucopyranose 6-phosphate(1-)  (intracellular)
   Genes: YM304_08820
   KEGG R02060

14. L-glutamine:D-fructose-6-phosphate isomerase (deaminating), EC 2.6.1.16
   L-glutamine zwitterion + beta-D-fructofuranose 6-phosphate(2-) ⇌ 2-ammonio-2-deoxy-D-glucopyranose 6-phosphate(1-) + L-glutamate  (intracellular)
   Genes: YM304_08840 or YM304_29050
   KEGG R00768

15. D-glucosamine-6-phosphate aminohydrolase (ketol isomerizing), EC 3.5.99.6
   H2O + 2-ammonio-2-deoxy-D-glucopyranose 6-phosphate(1-) ⇌ NH4(+) + beta-D-fructofuranose 6-phosphate(2-)  (intracellular)
   Genes: YM304_29050 or YM304_08840
   KEGG R00765

16. ATP:D-fructose 6-phosphotransferase, EC 2.7.1.1, 2.7.1.4
   H(+) + ADP + beta-D-fructofuranose 6-phosphate(2-) ⇌ beta-D-fructofuranose + ATP  (intracellular)
   Genes: YM304_03020
   KEGG R00760, R00867

17. D-mannose-6-phosphate aldose-ketose-isomerase, EC 5.3.1.8
   beta-D-fructofuranose 6-phosphate(2-) ⇌ D-mannopyranose 6-phosphate(2-)  (intracellular)
   Genes: YM304_27410
   KEGG R00772, R01819

18. UTP:alpha-D-galactose-1-phosphate uridylyltransferase, EC 2.7.7.10
   H(+) + diphosphate(3-) + UDP-alpha-D-galactose ⇌ H(+) + UTP (3-) + alpha-D-galactose 1-phosphate(2-)  (intracellular)
   Genes: YM304_10860 or YM304_17870
   KEGG R00502

19. ATP:D-galactose 1-phosphotransferase, EC 2.7.1.6
   H(+) + alpha-D-galactose 1-phosphate(2-) + ADP ⇌ ATP + D-galactopyranose  (intracellular)
   Genes: YM304_17860
   KEGG R01092

20. CTP:N-acetylneuraminate cytidylyltransferase, EC 2.7.7.43
   H(+) + diphosphate(3-) + CMP-N-acetyl-beta-neuraminate ⇌ N-acetylneuraminate + CTP(3-)  (intracellular)
   Genes: YM304_30320
   KEGG R01117

21. phosphoenolpyruvate:N-acetyl-D-mannosamine C-(1-carboxyvinyl)transferase (phosphate-hydrolysing, 2-carboxy-2-oxoethyl-forming), EC 2.5.1.56, 4.1.3.19
   H2O + N-acetyl-alpha-D-mannosamine + phosphoenolpyruvate ⇌ N-acetylneuraminate + phosphate  (intracellular)
   Genes: YM304_30310
   KEGG R01804

22. CTP:N-glycoloylneuraminate cytidylyltransferase, EC 2.7.7.43
   H(+) + diphosphate(3-) + CMP-N-glycoloyl-beta-neuraminate(2-) ⇌ N-glycoloylneuraminate + CTP(3-)  (intracellular)
   Genes: YM304_30320
   KEGG R04215

23. UDP-glucose 4-epimerase, EC 5.1.3.2
   UDP-D-glucose(2-) ⇌ UDP-alpha-D-galactose  (intracellular)
   Genes: YM304_14430 or YM304_14640 or YM304_28620 or YM304_30250 or YM304_37740
   KEGG R00291

24. Phosphoenolpyruvate:UDP-N-acetyl-D-glucosamine 1-carboxyvinyl-transferase, EC 2.5.1.7
   UDP-N-acetyl-alpha-D-glucosamine(2-) + phosphoenolpyruvate ⇌ UDP-N-acetyl-3-O-(1-carboxylatovinyl)-alpha-D-glucosamine + phosphate  (intracellular)
   Genes: YM304_10760
   KEGG R00660

25. CDP-3,6-dideoxy-D-glucose 2-epimerase, EC 5.1.3.10
   CDP-3,6-dideoxy-D-mannose(2-) ⇌ CDP-3,6-dideoxy-D-glucose(2-)  (intracellular)
   Genes: YM304_22180
   KEGG R04266

26. chitobiose N-acetylglucosaminohydrolase, EC 3.2.1.52
   N,N'-diacetylchitobiose + H2O ⇌ 2 N-acetyl-D-glucosamine  (intracellular)
   Genes: YM304_35790
   KEGG R00022, R06141

27. phosphoenolpyruvate:N-acetyl-D-mannosamine-6-phosphate C-(1-carboxyvinyl)transferase (phosphate-hydrolysing, 2-carboxy-2-oxoethyl-forming), EC 2.5.1.56, 2.5.1.57
   N-acetyl-D-mannosamine-6-phosphate + H2O + phosphoenolpyruvate ⇌ N-acetylneuraminate-9-phosphate + phosphate  (intracellular)
   Genes: YM304_30310
   KEGG R04435

28. ATP:alpha-D-glucose 6-phosphotransferase, EC 2.7.1.1, 2.7.1.2
   H(+) + alpha-D-glucose 6-phosphate(2-) + ADP ⇌ ATP + alpha-D-glucose  (intracellular)
   Genes: YM304_19170 or YM304_36430 or YM304_17730 or YM304_30890
   KEGG R01786

29. Polyphosphate:D-glucose 6-phosphotransferase, EC 2.7.1.63
   an oligophosphate + alpha-D-glucose ⇌ an oligophosphate + alpha-D-glucose 6-phosphate(2-)  (intracellular)
   Genes: YM304_17730 or YM304_30890 or YM304_19170 or YM304_36430
   KEGG R02189